# De Novo Triacylglycerol Biosynthesis TG(14:1(9Z)/20:1(11Z)/20:2(11Z,14Z)) (SMP0088621, PW089640)

Organism: Rattus norvegicus
Category: Metabolic

## Summary
A triglyceride (TG, triacylglycerol, TAG, or triacylglyceride) is an ester derived from glycerol and three fatty acids. Triglycerides are the main constituents of body fat in humans and other animals, as well as vegetable fat. They are also present in the blood to enable the bidirectional transference of adipose fat and blood glucose from the liver, and are a major component of human skin oils (Wikipedia). De novo biosynthesis of triglycerides is also known as the phosphatidic acid pathway, and it is mainly associated with the liver and adipose tissue. All membrane-localized enzymes are coloured dark green in the image. First, dihydroxyacetone phosphate (or glycerone phosphate) from glycolysis is used by the cytosolic enzyme glycerol-3-phosphate dehydrogenase [NAD(+)] to synthesize sn-glycerol 3-phosphate. Second, the mitochondrial outer membrane enzyme glycerol-3-phosphate acyltransferase esterifies an acyl-group to the sn-1 position of sn-glycerol 3-phosphate to form 1-acyl-sn-glycerol 3-phosphate (lysophosphatidic acid or LPA). The next three steps are localized to the endoplasmic reticulum membrane. The enzyme 1-acyl-sn-glycerol-3-phosphate acyltransferase converts LPA into phosphatidic acid (1,2-diacyl-sn-glycerol 3-phosphate) by esterifying an acyl-group to the sn-2 position of the glycerol backbone. Next, magnesium-dependent phosphatidate phosphatase catalyzes the conversion of phosphatidic acid into diacylglycerol. Last, the enzyme diacylglycerol O-acyltransferase synthesizes triacylglycerol from diacylglycerol and a fatty acyl-CoA.

## Steps
1. NADH + Dihydroxyacetone phosphate + Hydrogen Ion => NAD + Glycerol 3-phosphate; catalysed by Glycerol-3-phosphate dehydrogenase [NAD(+)], cytoplasmic (Gpd1l)
2. Myristoleoyl-CoA + Glycerol 3-phosphate => Coenzyme A + LPA(14:1(9Z)/0:0); catalysed by Glycerol-3-phosphate acyltransferase 2, mitochondrial (Gpat2)
3. Transport: LPA(14:1(9Z)/0:0) [Mitochondrial Outer Membrane] => LPA(14:1(9Z)/0:0) [Endoplasmic Reticulum Membrane]
4. Gondoyl-CoA + LPA(14:1(9Z)/0:0) => Coenzyme A + PA(14:1(9Z)/20:1(11Z)); catalysed by 1-acylglycerol-3-phosphate O-acyltransferase 1
5. Water + PA(14:1(9Z)/20:1(11Z)) => DG(14:1(9Z)/20:1(11Z)/0:0) + Phosphate; catalysed by Lipin 2
6. DG(14:1(9Z)/20:1(11Z)/0:0) + Eicosadienoyl-CoA => Coenzyme A + TG(14:1(9Z)/20:1(11Z)/20:2(11Z,14Z)); catalysed by Diacylglycerol O-acyltransferase (Dgat1)

## Linked pathways
Glycolysis via Dihydroxyacetone phosphate

## Proteins
Glycerol-3-phosphate dehydrogenase [NAD(+)] (Gpd1l, D3ZAP9); Glycerol-3-phosphate acyltransferase 2, mitochondrial (Gpat2, D3ZI76); 1-acylglycerol-3-phosphate O-acyltransferase 1; Lipin 2; Diacylglycerol O-acyltransferase 1 (Dgat1, Q9ERM3)

## Metabolites
Coenzyme A; DG(14:1(9Z)/20:1(11Z)/0:0); Dihydroxyacetone phosphate; Eicosadienoyl-CoA; Glycerol 3-phosphate; Gondoyl-CoA; Hydrogen Ion; LPA(14:1(9Z)/0:0); Myristoleoyl-CoA; NAD; NADH; PA(14:1(9Z)/20:1(11Z)); Phosphate; TG(14:1(9Z)/20:1(11Z)/20:2(11Z,14Z)); Water